conversion (BioSystemsUM/merlinv4_paper): Threonine and Lysine Metabolism
Organism: Lactiplantibacillus plantarum WCFS1
10 reactions and 12 genes.
The model file names no subsystems; reactions are grouped by the subsystem or pathway that their identifiers have in BiGG, VMH, KEGG or MetaCyc, so a group may be only a fragment of its pathway.

reaction | equation | compartment | EC | gene rule | PMID
ASPK: L-Aspartate+ATPC10H12N5O13P3<=>4-Phospho-L-aspartate+ADPC10H12N5O10P2 | ATP C10H12N5O13P3_C10H12N5O13P3 + L-Aspartate_C4H6NO4 ⇌ ADP C10H12N5O10P2_C10H12N5O10P2 + 4-Phospho-L-aspartate_C4H6NO7P | 3 | 2.7.2.4 | lp_2308 | -
ASAD: L-Aspartate4-semialdehyde+Nicotinamideadeninedinucleotidephosphate+Phosphate<=>4-Phospho-L-aspartate+H++Nicotinamideadeninedinucleotidephosphate-reduced | Phosphate_HO4P + Nicotinamide adenine dinucleotide phosphate_C21H25N7O17P3 + L-Aspartate 4-semialdehyde_C4H7NO3 ⇌ Nicotinamide adenine dinucleotide phosphate - reduced_C21H26N7O17P3 + 4-Phospho-L-aspartate_C4H6NO7P + H+_H | 3 | 1.2.1.11 | lp_2570 and lp_1346 | -
DHDPRy: H++2,3-Dihydrodipicolinate+Nicotinamideadeninedinucleotidephosphate-reduced=>Nicotinamideadeninedinucleotidephosphate+2,3,4,5-Tetrahydrodipicolinate | Nicotinamide adenine dinucleotide phosphate - reduced_C21H26N7O17P3 + 2,3-Dihydrodipicolinate_C7H5NO4 + H+_H → Nicotinamide adenine dinucleotide phosphate_C21H25N7O17P3 + 2,3,4,5-Tetrahydrodipicolinate_C7H7NO4 | 3 | 1.3.1.26 | lp_1874 | -
THDPS: 2,3,4,5-Tetrahydrodipicolinate+H2OH2O+Succinyl-CoA=>N-Succinyl-2-L-amino-6-oxoheptanedioate+CoenzymeA | H2O H2O_H2O + 2,3,4,5-Tetrahydrodipicolinate_C7H7NO4 + Succinyl-CoA_C25H35N7O19P3S → Coenzyme A_C21H32N7O16P3S + N-Succinyl-2-L-amino-6-oxoheptanedioate_C11H12NO8 | 3 | 2.3.1.117 | lp_2264 | -
DAPDC: H++Meso-2,6-Diaminoheptanedioate=>CO2CO2+L-Lysine | Meso-2,6-Diaminoheptanedioate_C7H14N2O4 + H+_H → CO2 CO2_CO2 + L-Lysine_C6H15N2O2 | 3 | 4.1.1.20 | lp_1713 | -
HSDy: Nicotinamideadeninedinucleotidephosphate+L-Homoserine<=>L-Aspartate4-semialdehyde+H++Nicotinamideadeninedinucleotidephosphate-reduced | Nicotinamide adenine dinucleotide phosphate_C21H25N7O17P3 + L-Homoserine_C4H9NO3 ⇌ Nicotinamide adenine dinucleotide phosphate - reduced_C21H26N7O17P3 + L-Aspartate 4-semialdehyde_C4H7NO3 + H+_H | 3 | 1.1.1.3 | lp_0571 | -
DHDPS: L-Aspartate4-semialdehyde+Pyruvate=>H++2,3-Dihydrodipicolinate+H2OH2O | L-Aspartate 4-semialdehyde_C4H7NO3 + Pyruvate_C3H3O3 → 2 H2O H2O_H2O + 2,3-Dihydrodipicolinate_C7H5NO4 + H+_H | 3 | - | lp_2685 and lp_2123 | -
HSK: ATPC10H12N5O13P3+L-Homoserine=>H++O-Phospho-L-homoserine+ADPC10H12N5O10P2 | ATP C10H12N5O13P3_C10H12N5O13P3 + L-Homoserine_C4H9NO3 → O-Phospho-L-homoserine_C4H8NO6P + ADP C10H12N5O10P2_C10H12N5O10P2 + H+_H | 3 | 2.7.1.39 | lp_0572 | -
THRS: H2OH2O+O-Phospho-L-homoserine=>L-Threonine+Phosphate | H2O H2O_H2O + O-Phospho-L-homoserine_C4H8NO6P → Phosphate_HO4P + L-Threonine_C4H9NO3 | 3 | 4.2.3.1 | lp_2758 | -
THRA: L-Threonine<=>Acetaldehyde+Glycine | L-Threonine_C4H9NO3 ⇌ Acetaldehyde_C2H4O + Glycine_C2H5NO2 | 3 | 4.1.2.5, 4.1.2.48 | lp_2375 | -

Genes: lp_2308, lp_1874, lp_2264, lp_2375, lp_1713, lp_2758, lp_2570, lp_1346, lp_0571, lp_0572, lp_2685, lp_2123